Degradation of aromatic compounds - Psychrobacillus sp. L4
KEGG pathway psyu01220
Organism: Psychrobacillus sp. L4
The steps and any description are KEGG's general ones. This genome's genes are matched to them by orthology.
Only part of this genome's gene assignments is listed here.
Class: Pathway map

Reactions:
  5-Carboxy-2-oxohept-3-enedioate => 2-Hydroxyhepta-2,4-dienedioate. 5-Carboxy-2-oxohept-3-enedioate <=> 2-Hydroxyhepta-2,4-dienedioate + CO2 (R04380, EC 4.1.1.68). Catalysed by 5-oxopent-3-ene-1,2,5-tricarboxylate decarboxylase / 2-hydroxyhepta-2,4-diene-1,7-dioate isomerase: ACEPXG_17640.
  2-Hydroxyhepta-2,4-dienedioate => 2-Oxohept-3-enedioate. 2-Oxohept-3-enedioate <=> 2-Hydroxyhepta-2,4-dienedioate (R04134, EC 5.3.3.-). Catalysed by 5-oxopent-3-ene-1,2,5-tricarboxylate decarboxylase / 2-hydroxyhepta-2,4-diene-1,7-dioate isomerase: ACEPXG_17640.
